Drug metabolism - cytochrome P450 in Helicobacter pylori XZ274
Subsystem of 1127122.3 (emmamglass/PATHGENN), a genome-scale metabolic model of Helicobacter pylori XZ274. It holds 3 reactions and 2 genes.
The model file names no subsystems; reactions are grouped by the subsystem or pathway that their identifiers have in BiGG, VMH, KEGG or MetaCyc, so a group may be only a fragment of its pathway.
Gene identifiers with a prefix, such as nic:DSQ20_07550, appear to be sequence matches in KEGG and can belong to other species.

reaction | equation | compartment | EC | gene rule | PMID
2-phenyl-1,3-propanediol monocarbamate:NAD+ oxidoreductase | 2-Phenyl-1,3-propanediol monocarbamate + NAD ⇌ 3-Carbamoyl-2-phenylpropionaldehyde + NADH + H+ | cytosol | 1.1.1.1 | nic:DSQ20_07550 or mft:XA26_38970 | -
4-hydroxy-5-phenyltetrahydro-1,3-oxazin-2-one:NAD+ oxidoreductase | 4-Hydroxy-5-phenyltetrahydro-1,3-oxazin-2-one + NAD → 5-Phenyl-1,3-oxazinane-2,4-dione + NADH + H+ | cytosol | 1.1.1.1 | nic:DSQ20_07550 or mft:XA26_38970 | -
alcophosphamide:NAD+ oxidoreductase | Aldophosphamide + NADH + H+ ⇌ Alcophosphamide + NAD | cytosol | 1.1.1.1 | nic:DSQ20_07550 or mft:XA26_38970 | -